Valine, leucine and isoleucine biosynthesis in Sphaerochaeta pleomorpha str. Grapes
Subsystem of KBase model GCF_000236685.1, a genome-scale metabolic model of Sphaerochaeta pleomorpha str. Grapes. It holds 8 reactions and 6 genes.
The model file names no subsystems; reactions are grouped by the subsystem or pathway that their identifiers have in BiGG, VMH, KEGG or MetaCyc, so a group may be only a fragment of its pathway.

1. acetyl-CoA:3-methyl-2-oxobutanoate C-acetyltransferase (thioester-hydrolysing, carboxymethyl-forming) (rxn00902_c0), EC 2.3.3.13, 4.1.3.12
   H2O + Acetyl-CoA + 3-Methyl-2-oxobutanoate → CoA + H+ + 2-Isopropylmalate  (cytosol)
   Genes: SPIGRAPES_RS05150

2. 2-Isopropylmalate hydro-lyase (rxn02789_c0), EC 4.2.1.33
   2-Isopropylmalate ⇌ H2O + 2-Isopropylmaleate  (cytosol)
   Genes: SPIGRAPES_RS05135 or SPIGRAPES_RS05140 or (SPIGRAPES_RS05135 and SPIGRAPES_RS05140)

3. 3-Isopropylmalate hydro-lyase (rxn02811_c0), EC 4.2.1.33
   3-Isopropylmalate ⇌ H2O + 2-Isopropylmaleate  (cytosol)
   Genes: SPIGRAPES_RS05135 or SPIGRAPES_RS05140 or (SPIGRAPES_RS05135 and SPIGRAPES_RS05140)

4. (S)-2-Aceto-2-hydroxybutanoate:NADP+ oxidoreductase (isomerizing) (rxn03436_c0), EC 1.1.1.86, 5.4.99.3
   2-Aceto-2-hydroxybutanoate ⇌ (R)-3-Hydroxy-3-methyl-2-oxopentanoate  (cytosol)
   Genes: SPIGRAPES_RS05155

5. (R)-2,3-Dihydroxy-3-methylpentanoate:NADP+ oxidoreductase (isomerizing) (rxn03435_c0), EC 1.1.1.86
   NADP + 2,3-Dihydroxy-3-methylvalerate ⇌ NADPH + H+ + (R)-3-Hydroxy-3-methyl-2-oxopentanoate  (cytosol)
   Genes: SPIGRAPES_RS05155

6. 3-Isopropylmalate:NAD+ oxidoreductase (rxn03062_c0), EC 1.1.1.85
   NAD + 3-Isopropylmalate ⇌ NADH + H+ + 2-isopropyl-3-oxosuccinate  (cytosol)
   Genes: SPIGRAPES_RS05130

7. (R)-2,3-Dihydroxy-3-methylpentanoate hydro-lyase (rxn03437_c0), EC 4.2.1.9
   2,3-Dihydroxy-3-methylvalerate → H2O + 3MOP  (cytosol)
   Genes: SPIGRAPES_RS05125

8. (R)-2,3-Dihydroxy-3-methylbutanoate:NADP+ oxidoreductase (isomerizing) (rxn03068_c0), EC 1.1.1.86
   NADP + 2,3-Dihydroxy-isovalerate ⇌ NADPH + H+ + 2-Oxo-3-hydroxyisovalerate  (cytosol)
   Genes: SPIGRAPES_RS05155

Genes: SPIGRAPES_RS05150, SPIGRAPES_RS05155, SPIGRAPES_RS05135, SPIGRAPES_RS05140, SPIGRAPES_RS05130, SPIGRAPES_RS05125